Pathway: Methane metabolism - Pseudomonas sp. DTU12.3
KEGG pathway psdu00680
Organism: Pseudomonas sp. DTU12.3 (Prokaryotes > Bacteria > other Gammaproteobacteria > Pseudomonas)
Derived from the reference map by orthology, which does not show that the pathway is active here.
Only part of this genome's gene assignments is listed here.
Class: Metabolism > Energy metabolism

[Reactions]
O-Phospho-L-serine => L-Serine. O-Phospho-L-serine + H2O <=> L-Serine + Orthophosphate (R00582, EC 3.1.3.3). Catalysed by phosphoserine phosphatase: serB (C2E19_03710); phosphoserine / homoserine phosphotransferase: thrH (C2E19_10480).
S-Formylglutathione => Formate. S-Formylglutathione + H2O <=> Formate + Glutathione (R00527, EC 3.1.2.12). Catalysed by S-formylglutathione hydrolase: fghA (C2E19_07185).
